One subsystem of AGORA2 Streptococcus mutans M2A, a genome-scale metabolic model of Streptococcus mutans M2A, version 2.01: 11 reactions and 16 genes.

1. 6-phospho-beta-galactosidase, EC 3.2.1.85
   H2O + Lactose 6-phosphate ⇌ 6-Phospho-D-galactose + D-glucose  (cytosol)

2. 6-phospho-beta-galactosidase, EC 3.2.1.85
   H2O + Lactose 6-phosphate ⇌ 6-Phospho-D-galactose + beta D-glucose  (cytosol)
   Genes: SMU74_RS05260 or WP_002288409.1

3. galactose-6-phosphate isomerase, EC 5.3.1.26
   6-Phospho-D-galactose ⇌ D-Tagatose 6-phosphate  (cytosol)
   Genes: SMU74_RS05290 or SMU74_RS05285

4. 2-dehydro-3-deoxy-6-phosphogalactonate aldolase, EC 4.1.2.21
   2-Dehydro-3-deoxy-D-galactonate 6-phosphate ⇌ Glyceraldehyde 3-phosphate + Pyruvate  (cytosol)
   Genes: SMU74_RS09130 or folB

5. Tagatose-bisphosphate aldolase, EC 4.1.2.40
   D-Tagatose 1,6-biphosphate ⇌ Dihydroxyacetone phosphate + Glyceraldehyde 3-phosphate  (cytosol)
   Genes: SMU74_RS05275

6. Galactokinase, EC 2.7.1.6
   ATP + D-Galactose → ADP + D-galactopyranose 1-phosphate + H+  (cytosol)
   Genes: WP_002288871.1 or SMU74_RS02195

7. Galactose-1-Phosphate Uridylyltransferase, EC 2.7.7.10, 2.7.7.64
   D-galactopyranose 1-phosphate + H+ + UTP ⇌ Diphosphate + UDP-D-galactose(2-)  (cytosol)
   Genes: WP_002288869.1 or SMU74_RS02200

8. UDPglucose 4-Epimerase, EC 5.1.3.2
   UDPglucose ⇌ UDP-D-galactose(2-)  (cytosol)
   Genes: SMU74_RS03155 or SMU74_RS02205

9. UDPglucose-Hexose-1-Phosphate Uridylyltransferase, EC 2.7.7.12
   D-galactopyranose 1-phosphate + UDPglucose ⇌ D-Glucose 1-phosphate + UDP-D-galactose(2-)  (cytosol)

10. UTP-Glucose-1-Phosphate Uridylyltransferase, EC 2.7.7.9
   D-Glucose 1-phosphate + H+ + UTP ⇌ Diphosphate + UDPglucose  (cytosol)
   Genes: galU or SMU74_RS08425

11. 1,4-Lactone hydroxyacylhydrolase
   1,4-Lactone + H2O ⇌ 4-Hydroxyacid + H+  (cytosol)
   Genes: WP_002267295.1

Genes: SMU74_RS05260, WP_002288409.1, SMU74_RS09130, folB, SMU74_RS05290, SMU74_RS05285, WP_002288871.1, SMU74_RS02195, WP_002288869.1, SMU74_RS02200, galU, SMU74_RS08425, WP_002267295.1, SMU74_RS05275, SMU74_RS03155, SMU74_RS02205

Subsystem: Galactose metabolism